One subsystem of 1196160.3 (emmamglass/PATHGENN), a genome-scale metabolic model of Listeria monocytogenes serotype 4b str. 81-0592: 31 reactions and 70 genes.
The model file names no subsystems; reactions are grouped by the subsystem or pathway that their identifiers have in BiGG, VMH, KEGG or MetaCyc, so a group may be only a fragment of its pathway.
The model names genes by KEGG entries, such as roc:HF520_01695. These are probably homologs, not this organism's own genes.

- ALPHA-D-GLUCOSE + ATP <=> 6-O-phosphonato-alpha-D-glucopyranose + ADP + H+ in the cytosol. ATP:alpha-D-glucose 6-phosphotransferase (EC 2.7.1.1, 2.7.1.2), encoded by roc:HF520_01695 or aqt:FN924_15425 or ptx:ABW99_20025 or masw:AM586_23275 or rdp:RD2015_3675 or bce:BC0441 or miu:ABE85_02535 or cbe:Cbei_4565 or bgl:bglu_1g08040 or lmot:LMOSLCC2540_0038 or gym:GYMC10_4090 or lmf:LMOf2365_1356 or myl:C3E77_01360 or lch:Lcho_3330.
- Protein N-pros-phosphohistidine + ALPHA-D-GLUCOSE <=> Protein histidine + 6-O-phosphonato-alpha-D-glucopyranose in the cytosol. Protein-N(pai)-phosphohistidine:sugar N(pai)-phosphotransferase (EC 2.7.1.69), encoded by lmn:LM5578_1099.
- Salicin + Protein N-pros-phosphohistidine <=> Salicin-6P + Protein histidine in the cytosol. Protein-N(pai)-phosphohistidine:sugar N(pai)-phosphotransferase (EC 2.7.1.69), encoded by lmn:LM5578_1099.
- Salicin-6P + H2O <=> Saligenin + beta-D-Glucose 6-phosphate in the cytosol. Salicin 6-phosphate glucohydrolase (EC 3.2.1.86), encoded by lmf:LMOf2365_0337 or lmf:LMOf2365_0021 or lmf:LMOf2365_2761 or lmf:LMOf2365_2751 or lmo:lmo0536 or lmoe:BN418_0341 or lmf:LMOf2365_0277 or sof:NCTC11214_02786 or lmf:LMOf2365_0939 or lmog:BN389_05590 or lmf:LMOf2365_0291 or lmf:LMOf2365_0603.
- beta-D-Glucose + ATP <=> ADP + H+ + beta-D-Glucose 6-phosphate in the cytosol. Glucokinase (EC 2.7.1.1, 2.7.1.2), encoded by roc:HF520_01695 or aqt:FN924_15425 or ptx:ABW99_20025 or masw:AM586_23275 or rdp:RD2015_3675 or bce:BC0441 or miu:ABE85_02535 or cbe:Cbei_4565 or bgl:bglu_1g08040 or lmot:LMOSLCC2540_0038 or gym:GYMC10_4090 or lmf:LMOf2365_1356 or myl:C3E77_01360 or lch:Lcho_3330.
- Arbutin-6P + H2O <=> Quinol + beta-D-Glucose 6-phosphate in the cytosol. Arbutin 6-phosphate glucohydrolase (EC 3.2.1.86), encoded by lmf:LMOf2365_0337 or lmf:LMOf2365_0021 or lmf:LMOf2365_2761 or lmf:LMOf2365_2751 or lmo:lmo0536 or lmoe:BN418_0341 or lmf:LMOf2365_0277 or sof:NCTC11214_02786 or lmf:LMOf2365_0939 or lmog:BN389_05590 or lmf:LMOf2365_0291 or lmf:LMOf2365_0603.
- D-glucose-6-phosphate <=> beta-D-Glucose 6-phosphate in the cytosol. Glucose-6-Phosphate Isomerase (EC 5.1.3.15, 5.3.1.9), encoded by lmf:LMOf2365_2338 or erd:G7062_03030.
- beta-D-Glucose 6-phosphate <=> D-fructose-6-phosphate in the cytosol. Glucose-6-Phosphate Isomerase (EC 5.3.1.9), encoded by lmf:LMOf2365_2338 or erd:G7062_03030.
- Ursin + Protein N-pros-phosphohistidine <=> Arbutin-6P + Protein histidine in the cytosol. Protein-N(pai)-phosphohistidine:sugar N(pai)-phosphotransferase (EC 2.7.1.69), encoded by lmn:LM5578_1099.
- 6-O-phosphonato-alpha-D-glucopyranose <=> 6-O-phosphonato-beta-D-fructofuranose in the cytosol. RXN-6182 (EC 5.3.1.9), encoded by lmf:LMOf2365_2338 or erd:G7062_03030.
- ATP + 6-O-phosphonato-beta-D-fructofuranose <=> 1,6-di-O-phosphonato-beta-D-fructofuranose + ADP + H+ in the cytosol. 6-phosphofructokinase (EC 2.7.1.11), encoded by lmo:lmo1571.
- H2O + 1,6-di-O-phosphonato-beta-D-fructofuranose <=> Phosphate + 6-O-phosphonato-beta-D-fructofuranose in the cytosol. D-fructose 1,6-diphosphatase (EC 3.1.3.11), encoded by lmf:LMOf2365_0847.
- 1,6-di-O-phosphonato-beta-D-fructofuranose <=> Glycerone-phosphate + Glyceraldehyde3-phosphate in the cytosol. 1,6-Diphosphofructose aldolase (EC 4.1.2.13), encoded by lmf:LMOf2365_0379 or lmf:LMOf2365_2168 or lmf:LMOf2365_2167.
- Glyceraldehyde3-phosphate <=> Glycerone-phosphate in the cytosol. Triosephosphate Isomerase (EC 5.3.1.1), encoded by lmf:LMOf2365_2430 or lmf:LMOf2365_0366.
- NAD + Phosphate + Glyceraldehyde3-phosphate <=> NADH + H+ + 1,3-Bisphospho-D-glycerate in the cytosol. 3-phosphoglyceraldehyde dehydrogenase (EC 1.2.1.12, 1.2.1.59), encoded by lmf:LMOf2365_2432 or xyk:GT347_12830.
- ATP + 3-Phosphoglycerate <=> ADP + 1,3-Bisphospho-D-glycerate in the cytosol. 3-PGK (EC 2.7.2.3), encoded by dsd:GD606_04755 or lmf:LMOf2365_2431.
- Ethanol + NAD <=> NADH + H+ + Acetaldehyde in the cytosol. ALCOHOL-DEHYDROG-RXN (EC 1.1.1.1, 1.1.1.71), encoded by btw:BF38_4662 or lmf:LMOf2365_1656 or reh:H16_B1699.
- Dihydrolipoamide-E + NAD <=> Enzyme N6-(lipoyl)lysine + NADH + H+ in the cytosol. Enzyme N6-(Dihydrolipoyl)Lysine:Nad+ Oxidoreductase; Dihydrolipoyl Dehydrogenase (EC 1.8.1.4), encoded by lmf:LMOf2365_1388 or lmoe:BN418_1273.
- 3-Phosphoglycerate <=> 2-Phospho-D-glycerate in the cytosol. 2-Phospho-D-glycerate 2,3-phosphomutase (EC 5.4.2.1, 5.4.2.11, 5.4.2.12), encoded by lmf:LMOf2365_2429 or lmf:LMOf2365_2238 or strs:SSAL8618_05235.
- 2-Phospho-D-glycerate <=> H2O + Phosphoenolpyruvate in the cytosol. 14-3-2-protein (EC 4.2.1.11), encoded by lmoq:LM6179_1817.
- ADP + Phosphoenolpyruvate + H+ <=> ATP + Pyruvate in the cytosol. ATP:pyruvate 2-O-phosphotransferase (EC 2.7.1.40), encoded by lmf:LMOf2365_1592.
- L-Lactate + NAD <=> NADH + Pyruvate + H+ in the cytosol. (S)-Lactate:NAD+ oxidoreductase (EC 1.1.1.27), encoded by lmo:lmo0210 or lmf:LMOf2365_1691 or tvu:AB849_006125 or lmf:LMOf2365_1553.
- Pyruvate + TPP + H+ => 2-Hydroxyethyl-ThPP + CO2 in the cytosol. pyruvate dehydrogenase E1 component alpha subunit (EC 1.2.4.1, 2.2.1.6, 4.1.1.1), encoded by lmf:LMOf2365_1073 or lmoq:LM6179_1372 or lmf:LMOf2365_2030 or lmf:LMOf2365_2007 or lmo:lmo1985.
- Lipoamide + 2-Hydroxyethyl-ThPP <=> TPP + S-Acetyldihydrolipoamide in the cytosol. 2-(alpha-Hydroxyethyl)thiamine diphosphate:lipoamide (EC 1.2.4.1), encoded by lmf:LMOf2365_1073 or lmoq:LM6179_1372.
- Dihydrolipoamide + Acetyl-CoA <=> S-Acetyldihydrolipoamide + CoA in the cytosol. DIHYDLIPACETRANS-RXN (EC 2.3.1.12), encoded by ppan:ESD82_08245 or lmf:LMOf2365_1075.
- CoA + Pyruvate + 2 Oxidizedferredoxin <=> CO2 + Acetyl-CoA + H+ + 2 Reducedferredoxin in the cytosol. pyruvate synthase (EC 1.2.7.-, 1.2.7.1), encoded by lmf:LMOf2365_0846.
- Oxaloacetate + GTP <=> CO2 + GDP + Phosphoenolpyruvate in the cytosol. Gtp:Oxaloacetate Carboxy-Lyase (Adding Gtp;Phosphoenolpyruvate-Forming) (EC 4.1.1.32), encoded by tbz:BK011_03200 or tbm:BK010_04020.
- ATP + CoA + Acetate => PPi + AMP + Acetyl-CoA + H+ in the cytosol. Acetyl-Coa Synthetase (EC 6.2.1.1), encoded by llm:llmg_0627 or lmf:LMOf2365_2700.
- Glucose-1-phosphate <=> D-glucose-6-phosphate in the cytosol. Phosphoglucomutase (EC 5.4.2.2, 5.4.2.5), encoded by lmf:LMOf2365_2448 or salx:SALLE_v1c03860.
- D-Glucose <=> beta-D-Glucose in the cytosol. Aldose 1-epimerase (EC 5.1.3.3), encoded by synp:Syn7502_02178 or lmc:Lm4b_02445.
- Oxaloacetate + ITP => CO2 + Phosphoenolpyruvate + IDP in the cytosol. Itp:Oxaloacetate Carboxy-Lyase (Adding Itp; Phosphoenolpyruvate-Forming) (EC 4.1.1.32), encoded by tbz:BK011_03200 or tbm:BK010_04020.

Subsystem: Glycolysis / Gluconeogenesis